Model Exported from COBRA Toolbox (emilpaulitz/PCM): MetaCyc:L-tyrosine biosynthesis II
Organism: Arabidopsis thaliana
3 reactions and 3 genes.

- Nicotinamide adenine dinucleotide phosphate + Arogenate → Nicotinamide adenine dinucleotide phosphate - reduced + CO2, carbon dioxide + L-Tyrosine in the chloroplast. L-arogenate:NADP+ oxidoreductase (EC 1.3.1.78), encoded by LOC120007714 or LOC120011471.
- Chorismate ⇌ Prephenate in the chloroplast. Chorismate pyruvatemutase (EC 5.4.99.5), no gene assigned.
- Oxaloacetate + Arogenate ⇌ Aspartate + Prephenate in the chloroplast. L-arogenate:2-oxoglutarate aminotransferase (EC 2.6.1.57, 2.6.1.78), encoded by AAT. Imported from aragem model, gpr from Uniprot